One subsystem of The Consensus Genome-Scale Metabolic Model of Yeast (hongzhonglu/digital_cell_course), a genome-scale metabolic model of Saccharomyces cerevisiae S288C: 28 reactions and 15 genes.

reaction | equation | compartment | EC | gene rule | PMID
adenosylmethionine decarboxylase | H+ + S-adenosyl-L-methionine → CO2 + S-adenosylmethioninamine | cytoplasm | 4.1.1.50 | SPE2 [YOL052C] | 3087344
spermidine synthase | putrescine + S-adenosylmethioninamine → 5'-S-methyl-5'-thioadenosine + H+ + spermidine | cytoplasm | 2.5.1.16 | SPE3 [YPR069C] | -
deoxyhypusine synthase, cytosolic/mitochondrial | H2O [cytoplasm] + spermidine [cytoplasm] + ubiquinone-6 [mitochondrion] → 4-aminobutanal [cytoplasm] + trimethylenediamine [cytoplasm] + ubiquinol-6 [mitochondrion] | several | 2.5.1.46 | DYS1 [YHR068W] | -
4-Aminobutyraldehyde:NAD+ oxidoreductase | 4-aminobutanal + H2O + NADP(+) ⇌ gamma-aminobutyrate + 2 H+ + NADPH | cytoplasm | 1.2.1.3 | HFD1 [YMR110C] | -
4-aminobutanal:NAD+ 1-oxidoreductase; 4-aminobutyraldehyde:NAD+ oxidoreductase | 4-aminobutanal + H2O + NAD → gamma-aminobutyrate + 2 H+ + NADH | cytoplasm | 1.2.1.3 | HFD1 [YMR110C] | -
spermine synthase | S-adenosylmethioninamine + spermidine → 5'-S-methyl-5'-thioadenosine + H+ + spermine | cytoplasm | 2.5.1.22 | SPE4 [YLR146C] | -
poylamine oxidase | H2O + oxygen + spermine → 3-aminopropanal + hydrogen peroxide + spermidine | cytoplasm | 1.5.3.17 | FMS1 [YMR020W] | 12670477
spermidine acetyltransferase | acetyl-CoA + spermidine → CoA + H+ + N(1)-acetylspermidine | cytoplasm | - | - | -
polyamine oxidase | H2O + N(1)-acetylspermidine + oxygen → 3-aminopropanal + hydrogen peroxide + N-acetylputrescine | cytoplasm | 1.5.3.17 | FMS1 [YMR020W] | 12670477
diamine transaminase | acetyl-CoA + spermine → CoA + H+ + N(1)-acetylspermine | cytoplasm | - | PAA1 [YDR071C] | -
poylamine oxidase | H2O + N(1)-acetylspermine + oxygen → 3-aminopropanal + hydrogen peroxide + N(1)-acetylspermidine | cytoplasm | 1.5.3.17 | FMS1 [YMR020W] | 12670477
Aminobutyraldehyde dehydrogenase | 4-aminobutanal + H2O + NAD → gamma-aminobutyrate + 2 H+ + NADH | mitochondrion | 1.2.1.5 | ALD4 [YOR374W] | -
L-1-pyrroline-3-hydroxy-5-carboxylate dehydrogenase | 1-pyrroline-3-hydroxy-5-carboxylic acid + 2 H2O + NAD ⇌ erythro-4-hydroxy-L-glutamic acid + H+ + NADH | mitochondrion | 1.2.1.88 | PUT2 [YHR037W] | -
L-4-hydroxyglutamate semialdehyde dehydrogenase | H2O + L-4-hydroxyglutamic semialdehyde + NAD ⇌ erythro-4-hydroxy-L-glutamic acid + 2 H+ + NADH | mitochondrion | 1.2.1.88 | PUT2 [YHR037W] | -
L-erythro-4-hydroxyglutamate:2-oxoglutarate aminotransferase | 2-oxoglutarate + erythro-4-hydroxy-L-glutamic acid → 4-hydroxy-2-oxoglutarate + L-glutamate | mitochondrion | 2.6.1.1 | AAT1 [YKL106W] | -
L-erythro-4-hydroxyglutamate:2-oxoglutarate aminotransferase | 2-oxoglutarate + erythro-4-hydroxy-L-glutamic acid → 4-hydroxy-2-oxoglutarate + L-glutamate | cytoplasm | 2.6.1.1 | AAT2 [YLR027C] | -
glutamate 5-kinase | ATP + L-glutamate → ADP + L-gamma-glutamyl phosphate | cytoplasm | 2.7.2.11 | PRO1 [YDR300C] | -
glutamate-5-semialdehyde dehydrogenase | H+ + L-gamma-glutamyl phosphate + NADPH → L-glutamic 5-semialdehyde + NADP(+) + phosphate | cytoplasm | 1.2.1.41 | PRO2 [YOR323C] | -
L-glutamate 5-semialdehyde dehydratase | L-glutamic 5-semialdehyde ⇌ 1-pyrroline-5-carboxylate + H+ + H2O | cytoplasm | - | - | -
pyrroline-5-carboxylate reductase | 1-pyrroline-5-carboxylate + 2 H+ + NADPH → L-proline + NADP(+) | cytoplasm | 1.5.1.2 | PRO3 [YER023W] | -
L-erythro-4-hydroxyglutamate:2-oxoglutarate aminotransferase | 2-oxoglutarate + erythro-4-hydroxy-L-glutamic acid → 4-hydroxy-2-oxoglutarate + L-glutamate | peroxisome | 2.6.1.1 | AAT2 [YLR027C] | -
ornithine decarboxylase | H+ + ornithine → CO2 + putrescine | cytoplasm | 4.1.1.17 | SPE1 [YKL184W] | -
L-1-pyrroline-3-hydroxy-5-carboxylate spontaneous conversion to L-4-hydroxyglutamate semialdehyde | 1-pyrroline-3-hydroxy-5-carboxylic acid + H+ + H2O → L-4-hydroxyglutamic semialdehyde | mitochondrion | - | - | -
N4-Acetylaminobutanal:NAD+ oxidoreductase | H2O + NAD + N4-Acetylaminobutanal ⇌ 2 H+ + NADH + 4-Acetamidobutanoate | cytoplasm | 1.2.1.3 | HFD1 [YMR110C] | -
R07420 | N-phosphocreatine → phosphate + creatinine | cytoplasm | - | - | -
ATP:L-arginine Nomega-phosphotransferase | ADP + H+ + N(omega)-phospho-L-arginine ⇌ ATP + L-arginine | cytoplasm | 2.7.3.3 | - | -
L-hydroxyproline reductase (NADP) | 1-pyrroline-3-hydroxy-5-carboxylic acid + 2 H+ + NADPH → NADP(+) + trans-4-hydroxy-L-proline | cytoplasm | 1.5.1.2 | PRO3 [YER023W] | -
trans-4-hydroxy-L-proline dehydrogenase | NAD + trans-4-hydroxy-L-proline ⇌ 1-pyrroline-3-hydroxy-5-carboxylic acid + 2 H+ + NADH | cytoplasm | 1.5.1.2 | PRO3 [YER023W] | -

Genes: SPE2, ALD4, DYS1, PRO1, PRO2, PUT2, AAT2, AAT1, PRO3, SPE1, FMS1, SPE3, SPE4, PAA1, HFD1

Subsystem: Arginine and proline metabolism